Organism: Bos taurus
Category: Metabolite Pathway / Metabolic
Propagated by homology from SMP0042908

Description:
A triglyceride (TG, triacylglycerol, TAG, or triacylglyceride) is an ester derived from glycerol and three fatty acids. Triglycerides are the main constituents of body fat in humans and other animals, as well as vegetable fat. They are also present in the blood to enable the bidirectional transference of adipose fat and blood glucose from the liver, and are a major component of human skin oils (Wikipedia). De novo biosynthesis of triglycerides is also known as the phosphatidic acid pathway, and it is mainly associated with the liver and adipose tissue. All membrane-localized enzymes are coloured dark green in the image. First, dihydroxyacetone phosphate (or glycerone phosphate) from glycolysis is used by the cytosolic enzyme glycerol-3-phosphate dehydrogenase [NAD(+)] to synthesize sn-glycerol 3-phosphate. Second, the mitochondrial outer membrane enzyme glycerol-3-phosphate acyltransferase esterifies an acyl-group to the sn-1 position of sn-glycerol 3-phosphate to form 1-acyl-sn-glycerol 3-phosphate (lysophosphatidic acid or LPA). The next three steps are localized to the endoplasmic reticulum membrane. The enzyme 1-acyl-sn-glycerol-3-phosphate acyltransferase converts LPA into phosphatidic acid (1,2-diacyl-sn-glycerol 3-phosphate) by esterifying an acyl-group to the sn-2 position of the glycerol backbone. Next, magnesium-dependent phosphatidate phosphatase catalyzes the conversion of phosphatidic acid into diacylglycerol. Last, the enzyme diacylglycerol O-acyltransferase synthesizes triacylglycerol from diacylglycerol and a fatty acyl-CoA.

Reactions and transport:
1. NADH + Dihydroxyacetone phosphate + Hydrogen Ion => NAD + Glycerol 3-phosphate; catalysed by Glycerol-3-phosphate dehydrogenase [NAD(+)], cytoplasmic (GPD1)
2. Isotetracosanoyl-CoA + Glycerol 3-phosphate => Coenzyme A + LPA(i-24:0/0:0); catalysed by Dihydroxyacetone phosphate acyltransferase (GNPAT)
3. Transport: LPA(i-24:0/0:0) [Mitochondrial Outer Membrane] => LPA(i-24:0/0:0) [Endoplasmic Reticulum Membrane]
4. Anteisoheptadecanoyl-CoA + LPA(i-24:0/0:0) => Coenzyme A + PA(i-24:0/a-17:0); catalysed by 1-acyl-sn-glycerol-3-phosphate acyltransferase alpha (AGPAT1)
5. Water + PA(i-24:0/a-17:0) => DG(i-24:0/a-17:0/0:0) + Phosphate; catalysed by Lipin 1 (LPIN1)
6. Isoheptadecanoyl-CoA + DG(i-24:0/a-17:0/0:0) => Coenzyme A + TG(i-24:0/a-17:0/i-17:0); catalysed by Diacylglycerol O-acyltransferase 1 (DGAT1)

Linked pathways:
Glycolysis via Dihydroxyacetone phosphate

Proteins:
Glycerol-3-phosphate dehydrogenase [NAD(+)], cytoplasmic (GPD1, Q5EA88); Dihydroxyacetone phosphate acyltransferase (GNPAT, A4IF87); Lipin 1 (LPIN1, E1BPE8); Diacylglycerol O-acyltransferase 1 (DGAT1, Q8MK44); 1-acyl-sn-glycerol-3-phosphate acyltransferase alpha (AGPAT1, Q95JH2)

Metabolites:
Anteisoheptadecanoyl-CoA; Coenzyme A; DG(i-24:0/a-17:0/0:0); Dihydroxyacetone phosphate; Glycerol 3-phosphate; Hydrogen Ion; Isoheptadecanoyl-CoA; Isotetracosanoyl-CoA; LPA(i-24:0/0:0); NAD; NADH; PA(i-24:0/a-17:0); Phosphate; TG(i-24:0/a-17:0/i-17:0); Water

References:
PMID 8944226, PMID 16305752, PMID 11860120, PMID 19393038, PMID 11827942, PMID 12077321

Pathway: De Novo Triacylglycerol Biosynthesis TG(i-24:0/a-17:0/i-17:0) (SMP0111799, PW112842)